A KEGG organism pathway
Organism: Lactococcus protaetiae (Prokaryotes > Bacteria > Bacilli > Lactococcus)
The steps and any description are KEGG's general ones. This genome's genes are matched to them by orthology.

## Reactions
* 2-Hydroxymuconate <=> gamma-Oxalocrotonate (R03966, EC 5.3.2.6). Catalysed by 4-oxalocrotonate tautomerase: FLP15_05510.
* Acetaldehyde => Acetyl-CoA. Acetaldehyde + CoA + NAD+ <=> Acetyl-CoA + NADH + H+ (R00228, EC 1.2.1.10). Catalysed by acetaldehyde dehydrogenase / alcohol dehydrogenase: adhE (FLP15_01430).
* 2-Hydroxy-5-methyl-cis,cis-muconate <=> 2-Oxo-5-methyl-cis-muconate (R05389, EC 5.3.2.6). Catalysed by 4-oxalocrotonate tautomerase: FLP15_05510.
* 2-Carboxy-2,5-dihydro-5-oxofuran-2-acetate => 2-Oxo-2,3-dihydrofuran-5-acetate. 2-Carboxy-2,5-dihydro-5-oxofuran-2-acetate <=> 2-Oxo-2,3-dihydrofuran-5-acetate + CO2 (R03470, EC 4.1.1.44). Catalysed by 4-carboxymuconolactone decarboxylase: FLP15_00470.
* 1-Hydroxymethylnaphthalene => 1-Naphthaldehyde. 1-Hydroxymethylnaphthalene + NAD+ <=> 1-Naphthaldehyde + NADH + H+ (R06917, EC 1.1.1.1). Catalysed by acetaldehyde dehydrogenase / alcohol dehydrogenase: adhE.
* (2-Naphthyl)methanol => 2-Naphthaldehyde. (2-Naphthyl)methanol + NAD+ <=> 2-Naphthaldehyde + NADH + H+ (R06927, EC 1.1.1.1). Catalysed by acetaldehyde dehydrogenase / alcohol dehydrogenase: adhE.

This pathway is Degradation of aromatic compounds - Lactococcus protaetiae.
KEGG pathway lack01220
Class: Pathway map
